Cecum.out.p_ctg.gfa.seq.fa.len.circular.fa.009 (ParkinsonLab/ChickenGIT_modeling): genome-scale metabolic model of an organism or community that the file does not name
File Cecum.out.p_ctg.gfa.seq.fa.len.circular.fa.009.xml in the GitHub repository ParkinsonLab/ChickenGIT_modeling.
gapseq version: 1.4.0; Sequence DB md5sum: 954ab58 (2024-11-06, Bacteria)

The model has 938 reactions, 962 metabolites and 145 genes. Metabolites by compartment: cytosol 858, extracellular space 101, periplasm 3.

Subsystems (reactions, genes):
- Reactions with no subsystem: 313, 11
- Exchange and demand reactions: 103, 0
- palmitate biosynthesis II (type II fatty acid synthase): 84, 5
- stearate biosynthesis II (bacteria and plants): 84, 5
- PWY-8279: 75, 5
- stearate biosynthesis IV: 70, 4
- octane oxidation: 56, 2
- mycolate biosynthesis: 54, 5
- anteiso-branched-chain fatty acid biosynthesis: 53, 6
- odd iso-branched-chain fatty acid biosynthesis: 53, 6
- even iso-branched-chain fatty acid biosynthesis: 53, 6
- palmitoleate biosynthesis I (from (5Z)-dodec-5-enoate): 51, 5
- fatty acid elongation -- saturated: 50, 5
- (5Z)-dodecenoate biosynthesis II: 50, 5
- L-tryptophan degradation V (side chain pathway): 46, 3
- streptorubin B biosynthesis: 46, 4
- (5Z)-dodecenoate biosynthesis I: 45, 4
- 8-amino-7-oxononanoate biosynthesis I: 45, 4
- gondoate biosynthesis (anaerobic): 45, 4
- oleate biosynthesis IV (anaerobic): 45, 4
- glycolysis I (from glucose 6-phosphate): 43, 10
- ethanol degradation II: 43, 4
- aromatic biogenic amine degradation (bacteria): 42, 4
- cis-vaccenate biosynthesis: 40, 5
- palmitate biosynthesis I (type I fatty acid synthase): 40, 7
- glycolysis II (from fructose 6-phosphate): 39, 9
- glycolysis III (from glucose): 39, 9
- heterolactic fermentation: 38, 10
- glycolysis IV (plant cytosol): 37, 9
- oleate beta-oxidation: 33, 0
- long-chain fatty acid activation: 33, 0
- wax esters biosynthesis II: 33, 0
- long chain fatty acid ester synthesis (engineered): 33, 0
- fatty acid salvage: 33, 0
- 8-amino-7-oxononanoate biosynthesis IV: 27, 3
- 1,3-propanediol biosynthesis (engineered): 25, 4
- hypotaurine degradation: 23, 2
- limonene degradation IV (anaerobic): 23, 2
- pyruvate fermentation to ethanol I: 21, 4
- acetylene degradation: 21, 5
- ethanolamine utilization: 21, 5
- formaldehyde assimilation II (assimilatory RuMP Cycle): 20, 2
- tRNA charging: 20, 21
- BIFIDOSHUNT2: 19, 7
- ethanol degradation I: 19, 3
- pyruvate fermentation to ethanol III: 19, 3
- (S)-propane-1,2-diol degradation: 19, 4
- phenylethylamine degradation I: 19, 3
- TYR-DEG-4HPAC: 19, 3
- gluconeogenesis I: 18, 8
- Bifidobacterium shunt: 18, 7
- L-tryptophan degradation VI (via tryptamine): 18, 2
- L-valine degradation II: 17, 2
- pyruvate fermentation to ethanol II: 17, 2
- 3-methylbutanol biosynthesis (engineered): 17, 2
- pyruvate fermentation to isobutanol (engineered): 17, 2
- butanol and isobutanol biosynthesis (engineered): 17, 2
- PWY-8440: 15, 4
- PEPTIDOGLYCANSYN-PWY2: 14, 11
- purine ribonucleosides degradation: 13, 3
- PWY-8427: 13, 2
- muropeptide degradation: 12, 1
- Entner-Doudoroff pathway III (semi-phosphorylative): 11, 3
- UMP biosynthesis II: 11, 4
- starch biosynthesis: 11, 3
- adenine and adenosine salvage I: 11, 2
- inosine 5'-phosphate degradation: 11, 2
- guanosine nucleotides degradation III: 11, 2
- adenine and adenosine salvage III: 11, 2
- adenine and adenosine salvage V: 11, 2
- guanine and guanosine salvage: 11, 2
- salinosporamide A biosynthesis: 11, 2
- fluoroacetate and fluorothreonine biosynthesis: 11, 2
- purine deoxyribonucleosides degradation I: 11, 2
- adenosine nucleotides degradation II: 11, 2
- xanthine and xanthosine salvage: 11, 2
- fatty acid biosynthesis initiation I: 11, 6
- UDP-N-acetylmuramoyl-pentapeptide biosynthesis II (lysine-containing): 10, 9
- UDP-N-acetylmuramoyl-pentapeptide biosynthesis I (meso-diaminopimelate containing): 10, 9
- Calvin-Benson-Bassham cycle: 10, 5
- 4-oxopentanoate degradation: 10, 1
- UDP-N-acetyl-D-glucosamine biosynthesis I: 9, 4
- sucrose degradation II (sucrose synthase): 9, 2
- sucrose degradation IV (sucrose phosphorylase): 9, 2
- glycogen degradation I: 9, 3
- pyrimidine deoxyribonucleosides degradation: 9, 2
- polyhydroxybutanoate biosynthesis: 9, 1
- ethylmalonyl-CoA pathway: 9, 1
- (R)- and (S)-3-hydroxybutanoate biosynthesis (engineered): 9, 1
- PWY-8425: 9, 1
- di-trans,poly-cis-undecaprenyl phosphate biosynthesis: 9, 2
- D-galactose degradation I (Leloir pathway): 8, 2
- L-lysine biosynthesis VI: 8, 6
- UMP biosynthesis I: 8, 4
- UMP biosynthesis III: 8, 4
- UDP-N-acetylmuramoyl-pentapeptide biosynthesis III (meso-diaminopimelate containing): 8, 7
- propanoyl-CoA degradation II: 8, 2
- glycogen degradation II: 8, 2
- 1,3-dimethylbenzene degradation to 3-methylbenzoate: 8, 2
- 1,4-dimethylbenzene degradation to 4-methylbenzoate: 8, 2
- 3-chlorotoluene degradation II: 8, 2
- toluene degradation to benzoate: 8, 2
- reductive glycine pathway of autotrophic CO2 fixation: 7, 3
- L-arginine degradation X (arginine monooxygenase pathway): 7, 1
- indole-3-acetate biosynthesis III (bacteria): 7, 1
- indole-3-acetate biosynthesis IV (bacteria): 7, 1
- acrylonitrile degradation I: 7, 1
- L-lysine biosynthesis I: 7, 5
- L-lysine biosynthesis II: 7, 5
- L-lysine biosynthesis III: 7, 5
- glucosylglycerol biosynthesis: 7, 2
- glycogen biosynthesis I (from ADP-D-Glucose): 7, 2
- glycogen biosynthesis III (from alpha-maltose 1-phosphate): 7, 2
- peptidoglycan recycling I: 6, 5
- pyruvate fermentation to butanol I: 6, 3
- pentose phosphate pathway (non-oxidative branch) II: 6, 2
- sucrose degradation III (sucrose invertase): 6, 2
- mandelate degradation I: 6, 1
- D-phenylglycine degradation: 6, 1
- ethylene glycol degradation: 6, 3
- inulin degradation: 6, 1
- bile acids deconjugation: 6, 1
- acyl-[acyl-carrier protein] thioesterase pathway: 6, 1
- palmitoleate biosynthesis II (plants and bacteria): 6, 1
- bacterial bioluminescence: 6, 1
- mycobacterial sulfolipid biosynthesis: 6, 1
- adenosine ribonucleotides de novo biosynthesis: 5, 3
- UTP and CTP de novo biosynthesis: 5, 3
- L-asparagine biosynthesis III (tRNA-dependent): 5, 4
- GDP-mannose biosynthesis: 5, 2
- dTDP-L-rhamnose biosynthesis: 5, 1
- glucose and glucose-1-phosphate degradation: 5, 1
- GDP-glucose biosynthesis: 5, 1
- streptomycin biosynthesis: 5, 1
- UDP-alpha-D-glucose biosynthesis I: 5, 1
- CDP-6-deoxy-D-gulose biosynthesis: 5, 1
- 4-nitrotoluene degradation I: 5, 2
- p-cymene degradation to p-cumate: 5, 2
- (-)-dehydrodiconiferyl alcohol degradation: 5, 2
- L-threonine degradation III (to methylglyoxal): 5, 4
- m-cresol degradation: 5, 2
- 2,5-xylenol and 3,5-xylenol degradation: 5, 2
- pinoresinol degradation: 5, 2
- peptidoglycan maturation (meso-diaminopimelate containing): 5, 2
- methyl ketone biosynthesis (engineered): 5, 1
- crotonyl-CoA/ethylmalonyl-CoA/hydroxybutyryl-CoA cycle (engineered): 5, 1
- poly(ribitol phosphate) wall teichoic acid biosynthesis I (B. subtilis): 4, 3
- poly(ribitol phosphate) wall teichoic acid biosynthesis II (S. aureus): 4, 3
- poly(3-O-beta-D-glucopyranosyl-N-acetylgalactosamine 1-phosphate) wall teichoic acid biosynthesis: 4, 3
- poly(glycerol phosphate) wall teichoic acid biosynthesis: 4, 3
- (S)-lactate fermentation to propanoate, acetate and hydrogen: 4, 3
- 2'-deoxy-alpha-D-ribose 1-phosphate degradation: 4, 3
- purine nucleobases degradation II (anaerobic): 4, 3
- mycolyl-arabinogalactan-peptidoglycan complex biosynthesis: 4, 3
- formaldehyde assimilation I (serine pathway): 4, 2
- myo-inositol degradation I: 4, 2
- 4-aminobutanoate degradation III: 4, 2
- 3-hydroxypropanoate cycle: 4, 4
- glyoxylate assimilation: 4, 4
- ethylene glycol biosynthesis (engineered): 4, 2
- erythritol biosynthesis I: 4, 2
- 1,5-anhydrofructose degradation: 4, 1
- sucrose biosynthesis III: 4, 1
- formaldehyde oxidation I: 4, 1
- L-lysine degradation I: 4, 3
- L-lysine degradation X: 4, 3
- sedoheptulose bisphosphate bypass: 4, 1
- L-lactaldehyde degradation (anaerobic): 4, 2
- FUCDEGRA-NP: 4, 2
- 4-nitrophenol degradation I: 4, 1
- 4-hydroxyacetophenone degradation: 4, 1
- zymosterol biosynthesis: 4, 1
- pyrimidine deoxyribonucleotides de novo biosynthesis II: 4, 2
- adenosine deoxyribonucleotides de novo biosynthesis II: 4, 2
- guanosine deoxyribonucleotides de novo biosynthesis II: 4, 2
- UTP and CTP dephosphorylation II: 3, 3
- UTP and CTP dephosphorylation I: 3, 3
- arsenate detoxification I: 3, 6
- acetate conversion to acetyl-CoA: 3, 0
- L-isoleucine biosynthesis V: 3, 0
- cis-genanyl-CoA degradation: 3, 0
- PWY-8328: 3, 0
- glutaminyl-tRNAgln biosynthesis via transamidation: 3, 1
- UDP-alpha-D-galactose biosynthesis: 3, 1
- ppGpp biosynthesis: 3, 1
- UDP-N-acetyl-alpha-D-mannosaminouronate biosynthesis: 3, 1
- Salmonella enterica serotype O:54 O antigen biosynthesis: 3, 1
- Escherichia coli serotype O:85/Salmonella enterica serotype O:17 O antigen biosynthesis: 3, 1
- Escherichia coli serotype O:1B/Salmonella enterica serotype O:42 O antigen biosynthesis: 3, 1
- dipicolinate biosynthesis: 3, 3
- beta-alanine degradation II: 3, 1
- acrylate degradation: 3, 1
- CMP-legionaminate biosynthesis I: 3, 2
- putrescine degradation I: 3, 2
- putrescine degradation IV: 3, 2
- putrescine degradation V: 3, 2
- 2,4-dinitrotoluene degradation: 3, 1
- L-valine degradation I: 3, 1
- reductive acetyl coenzyme A pathway I (homoacetogenic bacteria): 3, 2
- formate assimilation into 5,10-methylenetetrahydrofolate: 3, 2
- folate transformations I: 3, 2
- LWP-GS: 3, 2
- 1,4-dichlorobenzene degradation: 3, 1
- gamma-hexachlorocyclohexane degradation: 3, 1
- resorcinol degradation: 3, 1
- pentachlorophenol degradation: 3, 1
- 4-nitrophenol degradation II: 3, 1
- 4-sulfocatechol degradation: 3, 1
- 3,5-dichlorocatechol degradation: 3, 1
- 4-chlorocatechol degradation: 3, 1
- 3-chlorocatechol degradation I (ortho): 3, 1
- 4,5-dichlorocatechol degradation: 3, 1
- 3,4,6-trichlorocatechol degradation: 3, 1
- chlorosalicylate degradation: 3, 1
- 2,4,6-trichlorophenol degradation: 3, 1
- 3-chlorocatechol degradation II (ortho): 3, 1
- 2,4,5-trichlorophenoxyacetate degradation: 3, 1
- 4-aminophenol degradation: 3, 1
- gamma-resorcylate degradation II: 3, 1
- gamma-resorcylate degradation I: 3, 1
- L-lysine degradation V: 3, 1
- L-lysine degradation VI: 3, 1
- methylerythritol phosphate pathway I: 3, 2
- methylerythritol phosphate pathway II: 3, 2
- biotin-carboxyl carrier protein assembly: 3, 3
- (aminomethyl)phosphonate degradation: 2, 1
- glyphosate degradation III: 2, 1
- arsenate detoxification III (mycothiol): 2, 5
- oleandomycin activation/inactivation: 2, 2
- arsenate detoxification II: 2, 5
- molybdenum cofactor biosynthesis: 2, 3
- roxarsone degradation I: 2, 5
- PI-ABC-TRANS: 2, 3
- L-methionine degradation I (to L-homocysteine): 2, 1
- S-adenosyl-L-methionine cycle II: 2, 1
- S-adenosyl-L-methionine salvage I: 2, 1
- S-adenosyl-L-methionine biosynthesis: 2, 1
- PWY-6151-GS: 2, 1
- L-lactaldehyde degradation (aerobic): 2, 1
- lactate biosynthesis (archaea): 2, 1
- L-rhamnose degradation II: 2, 1
- reductive monocarboxylic acid cycle: 2, 1
- 2-aminoethylphosphonate degradation I: 2, 2
- 2-hydroxypenta-2,4-dienoate degradation: 2, 2
- L-threonine degradation IV: 2, 2
- triethylamine degradation: 2, 2
- 2-deoxy-D-ribose degradation I: 2, 2
- sulfoacetaldehyde degradation IV: 2, 2
- L-lysine fermentation to acetate and butanoate: 2, 2
- gallate degradation III (anaerobic): 2, 2
- acetate and ATP formation from acetyl-CoA I: 2, 2
- pyruvate fermentation to acetate II: 2, 2
- lactate fermentation to acetate, CO2 and hydrogen (Desulfovibrionales): 2, 2
- ammonia assimilation cycle III: 2, 0
- L-glutamine degradation I: 2, 0
- L-glutamate biosynthesis I: 2, 0
- purine nucleobases degradation I (anaerobic): 2, 2
- L-homoserine biosynthesis: 2, 2
- ectoine biosynthesis: 2, 2
- spermidine biosynthesis II: 2, 2
- norspermidine biosynthesis: 2, 2
- grixazone biosynthesis: 2, 2
- L-methionine biosynthesis IV: 2, 2
- platensimycin biosynthesis: 2, 2
- cremeomycin biosynthesis: 2, 2
- PWY-6559-2: 2, 2
- THRBIOSYN-GS: 2, 2
- L-asparagine biosynthesis I: 2, 1
- CMP phosphorylation: 2, 2
- L-arginine biosynthesis II (acetyl cycle): 2, 0
- L-arginine biosynthesis III (via N-acetyl-L-citrulline): 2, 0
- L-arginine biosynthesis IV (archaebacteria): 2, 0
- ARGSYN-SUCC-PWY: 2, 0
- 1,2-dichloroethane degradation: 2, 2
- L-carnitine degradation III: 2, 2
- 4-hydroxyphenylacetate degradation: 2, 1
- CDP-diacylglycerol biosynthesis II: 2, 1
- CDP-diacylglycerol biosynthesis I: 2, 1
- CDP-diacylglycerol biosynthesis III: 2, 1
- L-threonine degradation I: 2, 2
- methylglyoxal degradation III: 2, 3
- galactitol degradation: 2, 2
- lactose and galactose degradation I: 2, 2
- N-acetyl-D-galactosamine degradation: 2, 2
- D-galactosamine and N-acetyl-D-galactosamine degradation: 2, 2
- pyrimidine ribonucleosides salvage II: 2, 1
- pyrimidine ribonucleosides salvage III: 2, 1
- inosine-5'-phosphate biosynthesis I: 2, 1
- IMPSYN-HIGH-HCO3: 2, 1
- pyruvate fermentation to butanol II (engineered): 2, 1
- N10-formyl-tetrahydrofolate biosynthesis: 2, 1
- formaldehyde oxidation VII (THF pathway): 2, 1
- 4-hydroxymandelate degradation: 2, 1
- D-arabinose degradation I: 2, 1
- pyridoxal 5'-phosphate biosynthesis I: 2, 2
- pyrimidine ribonucleosides degradation: 2, 1
- glycerol degradation III: 2, 3
- glycine betaine biosynthesis I (Gram-negative bacteria): 2, 1
- choline degradation I: 2, 1
- glycine betaine biosynthesis II (Gram-positive bacteria): 2, 1
- 4-nitrotoluene degradation II: 2, 1
- 4-chloronitrobenzene degradation: 2, 1
- 2-amino-3-carboxymuconate semialdehyde degradation to 2-hydroxypentadienoate: 2, 1
- 2-aminophenol degradation: 2, 1
- 4-toluenesulfonate degradation I: 2, 1
- 4-coumarate degradation (anaerobic): 2, 1
- vanillin and vanillate degradation I: 2, 1
- vanillin and vanillate degradation II: 2, 1
- 4-coumarate degradation (aerobic): 2, 1
- trans-caffeate degradation (aerobic): 2, 1
- candicidin biosynthesis: 2, 2
- PWY2B4Q-9: 1, 2
- pyrimidine deoxyribonucleotides de novo biosynthesis III: 1, 2
- pyrimidine deoxyribonucleotides de novo biosynthesis I: 1, 2
- pyrimidine deoxyribonucleotides biosynthesis from CTP: 1, 2
- ATP biosynthesis: 1, 2
- PWY-8421: 1, 2
- PWY-8422: 1, 2
- PWY-8423: 1, 2
- EXC-STARCH-N27: 1, 2
- NA-F0F1ATPSYN: 1, 2
- methylglyoxal degradation VII: 1, 1
- sulfoacetaldehyde degradation I: 1, 1
- sulfolactate degradation II: 1, 1
- trans-4-hydroxy-L-proline degradation II: 1, 1
- L-arabinose degradation III: 1, 1
- D-galacturonate degradation II: 1, 1
- D-galactarate degradation II: 1, 1
- D-glucarate degradation II: 1, 1
- D-glucuronate degradation II: 1, 1
- L-lyxonate degradation: 1, 1
- D-xylose degradation V: 1, 1
- oxalate degradation IV: 1, 1
- glycine degradation (Stickland reaction): 1, 1
- UDP-N-acetyl-D-galactosamine biosynthesis I: 1, 1
- teichuronic acid biosynthesis (B. subtilis 168): 1, 1
- L-asparagine biosynthesis II: 1, 1
- 4-aminobutanoate degradation I: 1, 1
- N-methylpyrrolidone degradation: 1, 1
- TCA cycle IV (2-oxoglutarate decarboxylase): 1, 1
- nicotine degradation I (pyridine pathway): 1, 1
- 4-aminobutanoate degradation II: 1, 1
- nicotine degradation II (pyrrolidine pathway): 1, 1
- jadomycin biosynthesis: 1, 2
- PWY3: 1, 1
- folate polyglutamylation: 1, 1
- glycerol degradation V: 1, 1
- glycerol degradation II: 1, 1
- D-tagatose degradation: 1, 1
- aldoxime degradation: 1, 1
- NAD salvage pathway I (PNC VI cycle): 1, 1
- aminopropanol phosphate biosynthesis II: 1, 2
- L-threonine degradation II: 1, 2
- UDP-beta-L-arabinose biosynthesis I (from UDP-alpha-D-xylose): 1, 1
- photorespiration II: 1, 1
- purine deoxyribonucleosides salvage: 1, 1
- tetrahydrofolate salvage from 5,10-methenyltetrahydrofolate: 1, 1
- beta-(1,4)-mannan degradation: 1, 1
- beta-1,4-D-mannosyl-N-acetyl-D-glucosamine degradation: 1, 1
- chitin derivatives degradation: 1, 1
- L-lysine degradation IV: 1, 1
- L-phenylalanine degradation II (anaerobic): 1, 1
- phenylethylamine degradation II: 1, 1
- styrene degradation: 1, 1
- phenylethanol degradation: 1, 1
- catechol degradation to 2-hydroxypentadienoate II: 1, 1
- protocatechuate degradation III (para-cleavage pathway): 1, 1
- 4-amino-3-hydroxybenzoate degradation: 1, 1
- 2,3-dihydroxybenzoate degradation: 1, 1
- naphthalene degradation (aerobic): 1, 1
- carbaryl degradation: 1, 1
- L-histidine biosynthesis: 1, 1
- L-arginine degradation VIII (arginine oxidase pathway): 1, 1
- L-arginine degradation IX (arginine:pyruvate transaminase pathway): 1, 1
- fructose degradation: 1, 1
- L-leucine degradation I: 1, 1
- protocatechuate degradation I (meta-cleavage pathway): 1, 1
- cyclohexanol degradation: 1, 1
- nylon-6 oligomer degradation: 1, 1
- PYR-TO-BUT-NADPH: 1, 1
- thiazole component of thiamine diphosphate biosynthesis II: 1, 1
- thiazole component of thiamine diphosphate biosynthesis I: 1, 1
- THIAZOLE-SYN-GS1: 1, 1
- sulfoacetaldehyde degradation II: 1, 1
- mycobactin biosynthesis: 1, 3
- mupirocin biosynthesis: 1, 3
- bryostatin biosynthesis: 1, 3
- pederin biosynthesis: 1, 3
- PWY-8438: 1, 3
- L-selenocysteine biosynthesis I (bacteria): 1, 1
- queuosine biosynthesis: 1, 1
- queuosine biosynthesis III (queuosine salvage): 1, 1
- pyrimidine deoxyribonucleotide phosphorylation: 1, 1
- sterol biosynthesis (methylotrophs): 1, 1
- tetrapyrrole biosynthesis I (from glutamate): 1, 1
- hydrogen production I: 1, 2

Biomass reaction Bacterial Gram-positive biomass reaction: 36.5027 H2O + 41.3099 ATP + 0.131708 L-Methionine + 0.0051655 S-Adenosyl-L-methionine + 0.0051655 NAD + 0.0051655 CoA + 0.302882 L-Glutamine + 0.302882 L-Glutamate + 0.0051655 NADP + 0.0434227 UTP + 0.065235 GTP + 0.37563 L-Lysine + 0.172124 L-Aspartate + 0.172124 L-Asparagine + 0.0401912 CTP + 0.475006 Glycine + 0.0660919 L-Cysteine + 0.0051655 Tetrahydrofolate + 0.0051655 10-Formyltetrahydrofolate + 0.0142772 dATP + 0.0950963 L-Histidine + 0.216819 L-Threonine + 0.0277901 dGTP + 0.310489 L-Alanine + 0.00189232 Bactoprenyl diphosphate + 0.00729445 Mn2+ + 0.00729445 Zn2+ + 0.00729445 Co2+ + 0.00729445 fe3 + 0.0051655 ACP + 0.00729445 Ca2+ + 0.00729445 Cu2+ + 0.00729445 Fe2+ + 0.128855 L-Tyrosine + 0.224427 L-Arginine + 0.313818 L-Isoleucine + 0.403208 L-Leucine + 0.204457 L-Phenylalanine + 0.186864 L-Proline + 0.25153 L-Serine + 0.063239 L-Tryptophan + 0.357086 L-Valine + 0.00729445 K+ + 0.00729445 Mg + 0.0277901 dCTP + 0.0142772 TTP + 0.00729445 Sulfate + 0.00729445 Cl- + 0.0051655 GSH + 0.0051655 FAD + 0.0051655 TPP + 0.0051655 Putrescine + 0.0051655 Spermidine + 0.0051655 5-Methyltetrahydrofolate + 0.0051655 Pyridoxal phosphate + 0.0051655 Riboflavin + 0.0051655 Heme + 0.0051655 Calomide + 0.0051655 Siroheme + 0.00868943 Phosphatidylglycerol dioctadecanoyl + 0.00868943 Stearoylcardiolipin (B. subtilis) + 0.00868943 Diisoheptadecanoylphosphatidylglycerol + 0.00868943 Isoheptadecanoylcardiolipin (B. subtilis) + 0.00868943 Dianteisoheptadecanoylphosphatidylglycerol + 0.00868943 Anteisoheptadecanoylcardiolipin (B. subtilis) + 0.00868943 phosphatidylethanolamine dioctadecanoyl + 0.00868943 Dianteisoheptadecanoylphosphatidylethanolamine + 0.00868943 Diisoheptadecanoylphosphatidylethanolamine + 0.00189232 tcam + 0.00189232 Peptidoglycan polymer (n subunits) + 0.00189232 glycerol teichoic acid (n=45), linked, unsubstituted + 0.00189232 glycerol teichoic acid (n=45), linked, D-ala substituted + 0.00189232 glycerol teichoic acid (n=45), linked, glucose substituted + 0.00189232 Stearoyllipoteichoic acid (n=24), linked, unsubstituted + 0.00189232 Isoheptadecanoyllipoteichoic acid (n=24), linked, unsubstituted + 0.00189232 Anteisoheptadecanoyllipoteichoic acid (n=24), linked, unsubstituted + 0.00189232 Stearoyllipoteichoic acid (n=24), linked, glucose substituted + 0.00189232 Isoheptadecanoyllipoteichoic acid (n=24), linked, glucose substituted + 0.00189232 Anteisoheptadecanoyllipoteichoic acid (n=24), linked, glucose substituted + 0.00189232 Stearoyllipoteichoic acid (n=24), linked, N-acetyl-D-glucosamine + 0.00189232 Isoheptadecanoyllipoteichoic acid (n=24), linked, N-acetyl-D-glucosamine + 0.00189232 Anteisoheptadecanoyllipoteichoic acid (n=24), linked, N-acetyl-D-glucosamine + 0.00189232 Stearoyllipoteichoic acid (n=24), linked, D-alanine substituted + 0.00189232 Isoheptadecanoyllipoteichoic acid (n=24), linked, D-alanine substituted + 0.00189232 Anteisoheptadecanoyllipoteichoic acid (n=24), linked, D-alanine substituted => 0.285899 PPi + 41.2497 Phosphate + 41.257 H+ + 41.257 ADP + 0.0051655 apo-ACP + 0.0051655 Dimethylbenzimidazole + 0.0051655 Cobinamide + 0.00756929 Peptidoglycan polymer (n-1 subunits) + Biomass